1898206.0 (lanl/friendlyNets): Valine, leucine and isoleucine degradation
Organism: Spirochaetaceae bacterium
15 reactions and 7 genes.
The model file names no subsystems; reactions are grouped by the subsystem or pathway that their identifiers have in BiGG, VMH, KEGG or MetaCyc, so a group may be only a fragment of its pathway.

1. Propanoyl-CoA:carbon-dioxide ligase (ADP-forming) (rxn01355_c0), EC 6.4.1.3
   Propionyl-CoA + H2CO3 + ATP => D-methylmalonyl-CoA + ADP + Phosphate + H+  (cytosol)
   Genes: UCG00260.1

2. Methylmalonyl-CoA epimerase (rxn01996_c0), EC 5.1.99.1
   L-methylmalonyl-CoA <=> D-methylmalonyl-CoA  (cytosol)
   Genes: UCF97896.1

3. (2S,3S)-3-hydroxy-2-methylbutanoyl-CoA:NAD+ oxidoreductase (rxn02933_c0), EC 1.1.1.178, 1.1.1.35
   2-methyl-3-hydroxy-butyryl-CoA + NAD <=> 2-Methylacetoacetyl-CoA + NADH + H+  (cytosol)
   Genes: UCF97267.1

4. 2-methylpropanoyl-CoA:enzyme N6-(dihydrolipoyl)lysine S-(2-methylpropanoyl)transferase (rxn01925_c0), EC 2.3.1.168
   Dihydrolipoamide + Isobutyryl-CoA <=> CoA + S-(2-Methylpropionyl)-dihydrolipoamide  (cytosol)
   Genes: UCF97975.1

5. rxn07431 (rxn07431_c0), EC 1.2.4.4
   Lipoamide + 2-Methyl-1-hydroxypropyl-TPP <=> TPP + S-(2-Methylpropionyl)-dihydrolipoamide  (cytosol)
   Genes: UCF97974.1 and UCF97973.1

6. rxn07434 (rxn07434_c0), EC 1.2.4.4
   3MOP + TPP + H+ => 2-Methyl-1-hydroxybutyl-TPP + CO2  (cytosol)
   Genes: UCF97974.1 and UCF97973.1

7. rxn07435 (rxn07435_c0), EC 1.2.4.4
   Lipoamide + 2-Methyl-1-hydroxybutyl-TPP <=> S-(2-Methylbutanoyl)-dihydrolipoamide-E + TPP  (cytosol)
   Genes: UCF97974.1 and UCF97973.1

8. rxn07433 (rxn07433_c0), EC 1.2.4.4
   3-Methyl-1-hydroxybutyl-TPP + Lipoamide <=> S-(3-Methylbutanoyl)-dihydrolipoamide-E + TPP  (cytosol)
   Genes: UCF97974.1 and UCF97973.1

9. rxn07430 (rxn07430_c0), EC 1.2.4.4
   TPP + H+ + 3-Methyl-2-oxobutanoate => CO2 + 2-Methyl-1-hydroxypropyl-TPP  (cytosol)
   Genes: UCF97974.1 and UCF97973.1

10. rxn07432 (rxn07432_c0), EC 1.2.4.4
   4MOP + TPP + H+ => CO2 + 3-Methyl-1-hydroxybutyl-TPP  (cytosol)
   Genes: UCF97974.1 and UCF97973.1

11. 3-methylbutanoyl-CoA:enzyme N6-(dihydrolipoyl)lysine S-(3-methylbutanoyl)transferase (rxn06586_c0), EC 2.3.1.168
   Isovaleryl-CoA + Dihydrolipoamide <=> CoA + S-(3-Methylbutanoyl)-dihydrolipoamide-E  (cytosol)
   Genes: UCF97975.1

12. (S)-2-methylbutanoyl-CoA:enzyme N6-(dihydrolipoyl)lysine S-(2-methylbutanoyl)transferase (rxn06335_c0), EC 2.3.1.168
   2-Methylbutyryl-CoA + Dihydrolipoamide <=> CoA + S-(2-Methylbutanoyl)-dihydrolipoamide-E  (cytosol)
   Genes: UCF97975.1

13. (S)-3-Hydroxyisobutyryl-CoA hydro-lyase (rxn02949_c0), EC 4.2.1.17
   Methacrylyl-CoA + H2O <=> (S)-3-Hydroxyisobutyryl-CoA  (cytosol)
   Genes: UCF97267.1

14. (2S,3S)-3-Hydroxy-2-methylbutanoyl-CoA hydro-liase (rxn02934_c0), EC 4.2.1.17
   2-methyl-3-hydroxy-butyryl-CoA <=> Tiglyl-CoA + H2O  (cytosol)
   Genes: UCF97267.1

15. (R)-Methylmalonyl-CoA CoA-carbonylmutase (rxn00602_c0), EC 5.4.99.2
   L-methylmalonyl-CoA <=> Succinyl-CoA  (cytosol)
   Genes: UCF97893.1